Cardiolipin Biosynthesis CL(20:4(5Z,8Z,11Z,14Z)/20:4(5Z,8Z,11Z,14Z)/16:1(9Z)/20:2(11Z,14Z)) (SMP0336218)

Organism: Mus musculus
Category: Metabolite Pathway / Metabolic

Summary
Cardiolipin (CL) is an important component of the inner mitochondrial membrane where it constitutes about 20% of the total lipid composition. It is essential for the optimal function of numerous enzymes that are involved in mitochondrial energy metabolism (Wikipedia). Cardiolipin biosynthesis occurs mainly in the mitochondria, but there also exists an alternative synthesis route for CDP-diacylglycerol that takes place in the endoplasmic reticulum. This second route may supplement this pathway. All membrane-localized enzymes are coloured dark green in the image. First, dihydroxyacetone phosphate (or glycerone phosphate) from glycolysis is used by the cytosolic enzyme glycerol-3-phosphate dehydrogenase [NAD(+)] to synthesize sn-glycerol 3-phosphate. Second, the mitochondrial outer membrane enzyme glycerol-3-phosphate acyltransferase esterifies an acyl-group to the sn-1 position of sn-glycerol 3-phosphate to form 1-acyl-sn-glycerol 3-phosphate (lysophosphatidic acid or LPA). Third, the enzyme 1-acyl-sn-glycerol-3-phosphate acyltransferase converts LPA into phosphatidic acid (PA or 1,2-diacyl-sn-glycerol 3-phosphate) by esterifying an acyl-group to the sn-2 position of the glycerol backbone. PA is then transferred to the inner mitochondrial membrane to continue cardiolipin synthesis. Fourth, magnesium-dependent phosphatidate cytidylyltransferase catalyzes the conversion of PA into CDP-diacylglycerol. Fifth, CDP-diacylglycerol--glycerol-3-phosphate 3-phosphatidyltransferase synthesizes phosphatidylglycerophosphate (PGP). Sixth, phosphatidylglycerophosphatase and protein-tyrosine phosphatase dephosphorylates PGP to form phosphatidylglycerol (PG). Last, cardiolipin synthase catalyzes the synthesis of cardiolipin by transferring a phosphatidyl group from a second CDP-diacylglycerol to PG. It requires a divalent metal cation cofactor.

References
PMID 3027100, PMID 3755721, PMID 3015943, PMID 1721057, PMID 16682971, PMID 16141072